AGORA2 Escherichia coli PA45: Folate metabolism
Organism: Escherichia coli PA45
24 reactions and 19 genes.

reaction | equation | compartment | EC | gene rule | PMID
4-amino-4-deoxychorismate synthase | chorismate + L-glutamine -> 4-amino-4-deoxychorismate + L-glutamate | cytosol | 2.6.1.85 | 1005511.3.2527_22.peg or 1005511.3.4344_21.peg | -
4-aminobenzoate synthase | 4-amino-4-deoxychorismate -> 4-Aminobenzoate + H+ + Pyruvate | cytosol | 4.1.3.38 | 1005511.3.1583.peg | -
dihydropteroate synthase | 2-Amino-4-hydroxy-6-hydroxymethyl-7,8-dihydropteridine + 4-Aminobenzoate -> Dihydropteroate + H2O | cytosol | 2.5.1.15 | BD57_RS05945 | -
dihydrofolate synthase | ATP + Dihydropteroate + L-glutamate -> ADP + 7,8-Dihydrofolate + H+ + phosphate | cytosol | 6.3.2.12 | 1005511.3.3283_11_19.peg | -
dihydrofolate reductase | 7,8-Dihydrofolate + NADP+ <-> Folate + NADPH | cytosol | 1.5.1.3 | BD57_RS14520 or BD57_RS24580 | -
Dihydrofolate Reductase | 7,8-Dihydrofolate + H+ + NADPH <-> NADP+ + 5,6,7,8-Tetrahydrofolate | cytosol | 1.5.1.3 | 1005511.3.190_12.peg | -
TetrahydrofolateL-glutamate gamma-ligase (ADP-forming) | ATP + L-glutamate + 5,6,7,8-Tetrahydrofolate -> ADP + H+ + phosphate + Tetrahydrofolyl-[Glu](2) | cytosol | 6.3.2.17 | 1005511.3.3283_11_19.peg | -
dihydropteroate synthase | 2-Amino-4-hydroxy-6-hydroxymethyl-7,8-dihydropteridine diphosphate + 4-Aminobenzoate -> Dihydropteroate + Diphosphate | cytosol | 2.5.1.15 | 1005511.3.4185.peg | -
Folylpolyglutamate Synthetase (10Fthf) | 10-Formyltetrahydrofolate + ATP + 4 L-glutamate -> 10-formyltetrahydrofolate-[Glu](5) + ADP + 3 H2O + H+ + phosphate | cytosol | 6.3.2.17 | BD57_RS10070 and BD57_RS10070 | -
alkaline phosphatase (Dihydroneopterin) | 7,8-dihydroneopterin 3-triphosphate(4-) + 3 H2O -> Dihydroneopterin + 2 H+ + 3 phosphate | cytosol | 3.1.3.1 | BD57_RS22790 | -
dihydroneopterin aldolase | Dihydroneopterin -> 2-Amino-4-hydroxy-6-hydroxymethyl-7,8-dihydropteridine + glycolaldehyde | cytosol | 4.1.2.25 | 1005511.3.4063_7.peg | -
2-amino-4-hydroxy-6-hydroxymethyldihydropteridine diphosphokinase | 2-Amino-4-hydroxy-6-hydroxymethyl-7,8-dihydropteridine + ATP -> 2-Amino-4-hydroxy-6-hydroxymethyl-7,8-dihydropteridine diphosphate + AMP + H+ | cytosol | 2.7.6.3 | 1005511.3.288.peg | -
Meso-diaminopimelate D-dehydrogenase | meso-2,6-Diaminoheptanedioate + H2O + NADP+ <-> H+ + L-2-Amino-6-oxopimelate + NADPH + Ammonium | cytosol | 1.4.1.16 | 1005511.3.3807.peg | -
Dihydroneopterin triphosphate pyrophosphatase | 7,8-dihydroneopterin 3-triphosphate(4-) + H2O -> Dihydroneopterin monophosphate + H+ + Diphosphate | cytosol | 3.6.1.- | - | -
Dihydroneopterin monophosphate dephosphorylase | Dihydroneopterin monophosphate + H2O -> Dihydroneopterin + phosphate | cytosol | 3.6.1.- | - | -
5-Formethyltetrahydrofolate Cyclo-Ligase | 5-formyltetrahydrofolate(2-) + ATP -> ADP + 5,10-Methenyltetrahydrofolate + phosphate | cytosol | 6.3.3.2 | BD57_RS07260 | -
Methenyltetrahydrofolate Cyclohydrolase | H2O + 5,10-Methenyltetrahydrofolate <-> 10-Formyltetrahydrofolate + H+ | cytosol | 3.5.4.9 | BD57_RS22015 and BD57_RS22015 | -
formyltetrahydrofolate deformylase | 10-Formyltetrahydrofolate + H2O -> Formate + H+ + 5,6,7,8-Tetrahydrofolate | cytosol | 3.5.1.10 | BD57_RS16975 | -
Methylenetetrahydrofolate Dehydrogenase (NADP) | 5,10-Methylenetetrahydrofolate + NADP+ <-> 5,10-Methenyltetrahydrofolate + NADPH | cytosol | 1.5.1.5 | BD57_RS22015 and BD57_RS22015 | -
methylenetetrahydrofolate reductase NADPH2 | 5-Methyltetrahydrofolate + NADP+ <-> 2 H+ + 5,10-Methylenetetrahydrofolate + NADPH | cytosol | 1.5.1.20 | BD57_RS01985 | -
GTP 7, 8-8, 9-Dihydrolase | GTP + H2O -> Formamidopyrimidine nucleoside triphosphate | cytosol | 3.5.4.16 | BD57_RS10830 | -
Formamidopyrimidine Nucleoside Triphosphate 7, 8-8, 9-Dihydrolase | Formamidopyrimidine nucleoside triphosphate + H2O -> 2,5-Diaminopyrimidine nucleoside triphosphate + Formate + H+ | cytosol | 3.5.4.16 | BD57_RS10830 | -
GTP 7, 8-8, 9-Dihydrolase | 2,5-Diaminopyrimidine nucleoside triphosphate -> 2,5-Diamino-6-(5-triphosphoryl-3,4-trihydroxy-2-oxopentyl)- amino-4-oxopyrimidine | cytosol | 3.5.4.16 | BD57_RS10830 | -
2-Amino-4-Hydroxy-6- (Erythro-1, 2, 3-Trihydroxypropyl) Dihydropteridine Triphosphate 7, 8-8, 9-Dihydrolase | 7,8-dihydroneopterin 3-triphosphate(4-) + H2O -> 2,5-Diamino-6-(5-triphosphoryl-3,4-trihydroxy-2-oxopentyl)- amino-4-oxopyrimidine | cytosol | 3.5.4.16 | BD57_RS10830 | -